# Biosynthesis of siderophore group nonribosomal peptides - Acinetobacter baumannii LAC-4
KEGG pathway abal01053
Organism: Acinetobacter baumannii LAC-4 (Prokaryotes > Bacteria > other Gammaproteobacteria > Acinetobacter)
Genes are placed on KEGG's reference pathway by orthology. The organism may not use every step.
Class: Metabolism > Metabolism of terpenoids and polyketides

[Reactions]
Chorismate <=> Isochorismate (R01717, EC 5.4.4.2). Catalysed by isochorismate synthase: ABLAC_10880.
Isochorismate => (2S,3S)-2,3-Dihydro-2,3-dihydroxybenzoate. Isochorismate + H2O <=> (2S,3S)-2,3-Dihydro-2,3-dihydroxybenzoate + Pyruvate (R03037, EC 3.3.2.1). Catalysed by bifunctional isochorismate lyase / aryl carrier protein: ABLAC_10810, ABLAC_26030.
(2S,3S)-2,3-Dihydro-2,3-dihydroxybenzoate => 2,3-Dihydroxybenzoate. (2S,3S)-2,3-Dihydro-2,3-dihydroxybenzoate + NAD+ <=> 2,3-Dihydroxybenzoate + NADH + H+ (R01505, EC 1.3.1.28). Catalysed by 2,3-dihydro-2,3-dihydroxybenzoate dehydrogenase: ABLAC_26020.
2,3-Dihydroxybenzoate => Enterochelin. 6 ATP + 3 2,3-Dihydroxybenzoate + 3 L-Serine <=> Enterochelin + 6 AMP + 6 Diphosphate (R07644, EC 6.3.2.14). Catalysed by bifunctional isochorismate lyase / aryl carrier protein: ABLAC_10810, ABLAC_26030; enterobactin synthetase component D / holo-[acyl-carrier protein] synthase: ABLAC_10870; 2,3-dihydroxybenzoate---[aryl-carrier protein] ligase: ABLAC_10800.
